Cardiolipin Biosynthesis CL(i-13:0/14:0/i-17:0/18:2(9Z,11Z)) (SMP0310706, PW316363)

Organism: Mus musculus
Category: Metabolite Pathway / Metabolic
Propagated by homology from PW233311

Reactions among these elements
1. Dihydroxyacetone phosphate + NADH => Glycerol 3-phosphate + NAD; catalyst: Glycerol-3-phosphate dehydrogenase [NAD(+)], cytoplasmic (Gpd1)
2. Isotridecanoyl-CoA + Glycerol 3-phosphate => Coenzyme A + LysoPA(i-13:0/0:0); catalyst: Glycerol-3-phosphate acyltransferase

Proteins
Glycerol-3-phosphate dehydrogenase [NAD(+)], cytoplasmic (Gpd1, P13707); Glycerol-3-phosphate dehydrogenase [NAD(+)], cytoplasmic (Gpd1, Q5DTS5); 1-Acyl-sn-glycerol-3-phosphate acyltransferase epsilon (Agpat5, Q9D1E8); 1-acyl-sn-glycerol-3-phosphate acyltransferase epsilon (Agpat5, Q8CGN6); Phosphatidate cytidylyltransferase 2 (Cds2, Q99L43); Phosphatidate cytidylyltransferase 2 (Cds2, Q6NSU1); CDP-diacylglycerol--glycerol-3-phosphate 3-phosphatidyltransferase, mitochondrial (Pgs1, Q8BHF7); CDP-diacylglycerol--glycerol-3-phosphate 3-phosphatidyltransferase, mitochondrial (Pgs1, Q8R4R7); Phosphatidylglycerophosphatase and protein-tyrosine phosphatase 1 (Ptpmt1, Q66GT5); Phosphatidylglycerophosphatase and protein-tyrosine phosphatase 1 (Ptpmt1, Q9D622); Glycerol-3-phosphate acyltransferase; Cardiolipin synthase

Genes in the diagram
Gpam, Crls1

Metabolites
CDP-DG(i-17:0/18:2(9Z,11Z)); Coenzyme A; Cytidine monophosphate; Cytidine triphosphate; Dihydroxyacetone phosphate; Glycerol 3-phosphate; Hydrogen Ion; Isotridecanoyl-CoA; LysoPA(i-13:0/0:0); NAD; NADH; PG(16:0/16:0); Phosphate; Pyrophosphate; Tetradecanoyl-CoA ; Water

Summary
Cardiolipin (CL) is an important component of the inner mitochondrial membrane where it constitutes about 20% of the total lipid composition. It is essential for the optimal function of numerous enzymes that are involved in mitochondrial energy metabolism (Wikipedia). Cardiolipin biosynthesis occurs mainly in the mitochondria, but there also exists an alternative synthesis route for CDP-diacylglycerol that takes place in the endoplasmic reticulum. This second route may supplement this pathway. All membrane-localized enzymes are coloured dark green in the image. First, dihydroxyacetone phosphate (or glycerone phosphate) from glycolysis is used by the cytosolic enzyme glycerol-3-phosphate dehydrogenase [NAD(+)] to synthesize sn-glycerol 3-phosphate. Second, the mitochondrial outer membrane enzyme glycerol-3-phosphate acyltransferase esterifies an acyl-group to the sn-1 position of sn-glycerol 3-phosphate to form 1-acyl-sn-glycerol 3-phosphate (lysophosphatidic acid or LPA). Third, the enzyme 1-acyl-sn-glycerol-3-phosphate acyltransferase converts LPA into phosphatidic acid (PA or 1,2-diacyl-sn-glycerol 3-phosphate) by esterifying an acyl-group to the sn-2 position of the glycerol backbone. PA is then transferred to the inner mitochondrial membrane to continue cardiolipin synthesis. Fourth, magnesium-dependent phosphatidate cytidylyltransferase catalyzes the conversion of PA into CDP-diacylglycerol. Fifth, CDP-diacylglycerol--glycerol-3-phosphate 3-phosphatidyltransferase synthesizes phosphatidylglycerophosphate (PGP). Sixth, phosphatidylglycerophosphatase and protein-tyrosine phosphatase dephosphorylates PGP to form phosphatidylglycerol (PG). Last, cardiolipin synthase catalyzes the synthesis of cardiolipin by transferring a phosphatidyl group from a second CDP-diacylglycerol to PG. It requires a divalent metal cation cofactor.

References
PMID 3027100, PMID 3755721, PMID 3015943, PMID 1721057, PMID 16682971, PMID 16141072